mycothiol biosynthesis in Phenylobacterium zucineum
Subsystem of Phenylobacterium-zucineum (paromita98/RECONSTRUCTION-OF-GENOME-SCALE-METABOLIC-MODEL), a genome-scale metabolic model of Phenylobacterium zucineum. It holds 4 reactions and 1 gene.

1. 1D-myo-inositol-3-phosphate lyase (isomerizing), EC 5.5.1.4
   D-glucose-6-phosphate <=> Inositol 3-phosphate  (cytosol)
   Genes: NC_011144_1_2343331_2344407

2. 1D-myo-inositol-3-phosphate lyase (isomerizing), EC 5.5.1.4
   6-O-phosphonato-alpha-D-glucopyranose <=> Inositol 3-phosphate  (cytosol)
   Genes: NC_011144_1_2343331_2344407

3. 1D-myo-inositol-3-phosphate lyase (isomerizing), EC 5.5.1.4
   beta-D-Glucose 6-phosphate <=> Inositol 3-phosphate  (cytosol)
   Genes: NC_011144_1_2343331_2344407

4. myo-Inositol Synthesis, EC 5.5.1.4
   H2O + D-glucose-6-phosphate => Phosphate + L-Inositol  (cytosol)
   Genes: NC_011144_1_2343331_2344407